Carbon fixation pathways in prokaryotes - Francisella tularensis subsp. holarctica F92
KEGG pathway fts00720
Organism: Francisella tularensis subsp. holarctica F92 (Prokaryotes > Bacteria > other Gammaproteobacteria > Francisella)
Derived from the reference map by orthology, which does not show that the pathway is active here.
Only part of this genome's gene assignments is listed here.
Class: Metabolism > Energy metabolism

[Phosphate acetyltransferase-acetate kinase pathway, acetyl-CoA => acetate (module M00579, complete in this genome)]
1) Acetyl-CoA <=> Acetyl phosphate. Acetyl-CoA + Orthophosphate <=> CoA + Acetyl phosphate (R00230, EC 2.3.1.8). Catalysed by phosphate acetyltransferase: F92_00085.
2) Acetyl phosphate <=> Acetate. ATP + Acetate <=> ADP + Acetyl phosphate (R00315, EC 2.7.2.1). Catalysed by acetate kinase: F92_00080.

[Reductive citrate cycle (Arnon-Buchanan cycle) (module M00173, partly present)]
1) Acetyl-CoA => Pyruvate. Reaction R01196 or R10866.
2) Pyruvate => Phosphoenolpyruvate. ATP + Pyruvate + Orthophosphate <=> AMP + Phosphoenolpyruvate + Diphosphate (R00206, EC 2.7.9.1). Catalysed by pyruvate, orthophosphate dikinase: F92_00730.
3) Phosphoenolpyruvate => Oxaloacetate. Reaction R00345.
4) Oxaloacetate => (S)-Malate. (S)-Malate + NAD+ <=> Oxaloacetate + NADH + H+ (R00342, EC 1.1.1.37). Catalysed by malate dehydrogenase: F92_05450.
5) (S)-Malate <=> Fumarate. (S)-Malate <=> Fumarate + H2O (R01082, EC 4.2.1.2). Catalysed by fumarate hydratase, class I: F92_02860; fumarate hydratase, class II: fumC (F92_01205).
6) Fumarate <=> Succinate. Quinone + Succinate <=> Hydroquinone + Fumarate (R02164, EC 1.3.5.1). Catalysed by succinate dehydrogenase flavoprotein subunit: F92_09895; succinate dehydrogenase iron-sulfur subunit: sdhB (F92_09890); succinate dehydrogenase cytochrome b subunit: F92_09905; succinate dehydrogenase membrane anchor subunit: F92_09900.
7) Succinate => Succinyl-CoA. ATP + Succinate + CoA <=> ADP + Orthophosphate + Succinyl-CoA (R00405, EC 6.2.1.5). Catalysed by succinyl-CoA synthetase alpha subunit: F92_08605; succinyl-CoA synthetase beta subunit: sucC (F92_08600).
8) Succinyl-CoA => 2-Oxoglutarate. Reaction R01197.
9) 2-Oxoglutarate => Isocitrate. Isocitrate + NADP+ <=> 2-Oxoglutarate + CO2 + NADPH + H+ (R00267, EC 1.1.1.42). Catalysed by isocitrate dehydrogenase: F92_03210.
10) Isocitrate => cis-Aconitate. Isocitrate <=> cis-Aconitate + H2O (R01900, EC 4.2.1.3). Catalysed by aconitate hydratase A / 2-methylisocitrate dehydratase: F92_09825.
11) cis-Aconitate => Citrate. Citrate <=> cis-Aconitate + H2O (R01325, EC 4.2.1.3). Catalysed by aconitate hydratase A / 2-methylisocitrate dehydratase: F92_09825.
12) Citrate => (3S)-Citryl-CoA. Reaction R01322.
13) (3S)-Citryl-CoA => Oxaloacetate + Acetyl-CoA. Reaction R00354.

[Further reactions]
* Acetyl-CoA => Malonyl-CoA. ATP + Acetyl-CoA + HCO3- <=> ADP + Orthophosphate + Malonyl-CoA (R00742, EC 6.4.1.2). Catalysed by acetyl-CoA carboxylase, biotin carboxylase subunit: F92_08810; acetyl-CoA carboxylase carboxyl transferase subunit alpha: F92_01595; acetyl-CoA carboxylase carboxyl transferase subunit beta: F92_07255; acetyl-CoA carboxylase biotin carboxyl carrier protein: F92_08815.
* 10-Formyltetrahydrofolate => 5,10-Methenyltetrahydrofolate. 5,10-Methenyltetrahydrofolate + H2O <=> 10-Formyltetrahydrofolate + H+ (R01655, EC 3.5.4.9). Catalysed by methylenetetrahydrofolate dehydrogenase (NADP+) / methenyltetrahydrofolate cyclohydrolase: F92_02135.
* 5,10-Methenyltetrahydrofolate => 5,10-Methylenetetrahydrofolate. 5,10-Methylenetetrahydrofolate + NADP+ <=> 5,10-Methenyltetrahydrofolate + NADPH (R01220, EC 1.5.1.5). Catalysed by methylenetetrahydrofolate dehydrogenase (NADP+) / methenyltetrahydrofolate cyclohydrolase: F92_02135.
* Acetate => Acetyl-CoA. ATP + Acetate + CoA <=> AMP + Diphosphate + Acetyl-CoA (R00235, EC 6.2.1.1). Catalysed by acetyl-CoA synthetase: F92_07530.

[Modules complete in this genome]
* Phosphate acetyltransferase-acetate kinase pathway, acetyl-CoA => acetate (M00579)
